A KEGG organism pathway
Organism: Klebsiella pneumoniae subsp. pneumoniae NTUH-K2044 (serotype K1) (Prokaryotes > Bacteria > Enterobacteria > Klebsiella)
Derived from the reference map by orthology, which does not show that the pathway is active here.

## Interactions and regulation (reference wiring, genes placed by orthology)
* KP1_4721 [qseC] activates ygiX, kdpE and yfhA by phosphorylation.
* yfhK activates yfhA by phosphorylation.
* ygaG is linked to R-THMF (relation type not given).
* R-THMF is linked to ydeW (relation type not given).
* ydeW represses expression of ego, yneA, ydeY, ydeZ, KP1_4800 [lsrF], KP1_4799 [lsrG], ydeV and ydeW.
* crp induces expression of zur/KP1_p079 [zur].

## Genes
* ygaG (KP1_4284): S-ribosylhomocysteinase [K07173; EC 4.4.1.21]
* hfq (KP1_0441): RNA-binding protein [K03666]
* trpE (KP1_2298): anthranilate synthase component I [K01657; EC 4.1.3.27]
* aroF (KP1_4178): 3-deoxy-7-phosphoheptulonate synthase [K01626; EC 2.5.1.54]
* aroH (KP1_3265): 3-deoxy-7-phosphoheptulonate synthase [K01626; EC 2.5.1.54]
* aroG (KP1_1710): 3-deoxy-7-phosphoheptulonate synthase [K01626; EC 2.5.1.54]
* KP1_4721: integral membrane sensor signal transduction histidine kinase [K07645; EC 2.7.13.3]
* ygiX (KP1_4720): putative 2-component transcriptional regulator [K07666]
* yfhK (KP1_4135): putative 2-component sensor protein [K07711; EC 2.7.13.3]
* yfhA (KP1_4133): putative 2-component transcriptional regulator [K07715]
* kdpE (KP1_1666): transcriptional effector for high-affinity potassium transport system [K07667]
* sdiA (KP1_3544): LuxR/UhpA-family transcriptional activator for cell division [K07782]
* yneA (KP1_4801): putative LacI-type transcriptional regulator [K10555]
* ydeY (KP1_4803): putative ABC transport system permease component [K10556]
* ydeZ (KP1_4802): putative transport system permease component [K10557]
* ego (KP1_4804): putative ABC transport system ATP-binding component [K10558]
* ydeV (KP1_4807): putative kinase [K11216; EC 2.7.1.189]
* ydeW (KP1_4806): putative SorC-family transcriptional regulator [K11531]
* KP1_4800: hypothetical protein [K08321; EC 2.3.1.245]
* KP1_4799: hypothetical protein [K11530; EC 5.3.1.32]
* ydcS (KP1_2993): putative transport system periplasmic binding component [K02055]
* ydcV (KP1_2990): putative transport system permease component [K02053]
* KP1_0321: putative ABC transport system permease component [K02053]
* ydcU (KP1_2991): putative transport system permease component [K02054]
* KP1_0320: spermidine/putrescine ABC transport system membrane component [K02054]
* ydcT (KP1_2992): putative transport system ATP-binding component [K02052]
* livK (KP1_5155): high-affinity branched-chain amino acid transporter periplasmic binding component [K01999]
* livJ (KP1_5159): high-affinity branched-chain amino acid transporter periplasmic binding component [K01999]
* livJ (KP1_3407): ABC-type high-affinity branched-chain amino acid transport system periplasmic binding component [K01999]
* livK (KP1_1161): ABC transport system periplasmic binding component [K01999]
* livH (KP1_5154): high-affinity branched-chain amino acid transporter membrane component [K01997]
* livH (KP1_3406): ABC-type high-affinity branched-chain amino acid transport system permease component [K01997]
* livH (KP1_1160): ABC transport system permease component [K01997]
* livM (KP1_3404): ABC-type high-affinity branched-chain amino acid transport system permease component [K01998]
* livM (KP1_1159): ABC transport system permease component [K01998]
* livM (KP1_5153): high-affinity branched-chain amino acid transporter membrane component [K01998]
* livG (KP1_5152): high-affinity branched-chain amino acid transporter ATP-binding component [K01995]
* livG (KP1_3403): ABC-type high-affinity branched-chain amino acid transport system ATP-binding component [K01995]
* livG (KP1_1157): ABC transport system ATP-binding component [K01995]
* livF (KP1_3402): ATP-binding component of leucine transport [K01996]
* livF (KP1_1156): ABC transport system ATP-binding component [K01996]
* livF (KP1_5150): high-affinity branched-chain amino acid transporter ATP-binding component [K01996]
* KP1_2781: putative enzyme [K13075; EC 3.1.1.81]
* rcsA (KP1_3552): transcriptional activator for ctr capsule biosynthesis [K07781]
* fadD (KP1_3447): acyl-CoA synthase [K01897; EC 6.2.1.3]
* crp (KP1_5071): catabolite activator protein [K10914]
* zur (KP1_0287): transcriptional repressor of Zn transport system [K09823]
* KP1_p079: hypothetical protein [K09823]
* ribA (KP1_2316): GTP cyclohydrolase II protein [K01497; EC 3.5.4.25]
* ribD (KP1_1232): bifunctional diaminohydroxyphosphoribosylaminopyrimidine deaminase/5-amino-6-(5-phosphoribosylamino) uracil reductase [K11752; EC 3.5.4.26, 1.1.1.193]
* ydcZ (KP1_2979): putative transport protein [K09936]
* KP1_2868: hypothetical protein [K09936]
* KP1_2869: hypothetical protein [K09936]
* KP1_5408: putative outer membrane efflux protein [K18139]
* KP1_2489: putative outer membrane efflux protein [K18139]
* oppA (KP1_3308): oligopeptide ABC transport system periplasmic binding component [K15580]
* mppA (KP1_2356): putative transport periplasmic protein [K15580]
* KP1_1974: putative bacterial extracellular solute-binding protein [K15580]
* oppB (KP1_3307): oligopeptide ABC transport system permease component [K15581]
* oppC (KP1_3306): oligopeptide ABC transport system permease component [K15582]
* oppD (KP1_3305): oligopeptide ABC transport system ATP-binding component [K15583]
* oppF (KP1_3304): oligopeptide ABC transport system ATP-binding component [K10823]
* dppA (KP1_3755): putative dipeptide ABC transport system periplasmic binding component [K02035]
* KP1_1526: putative ABC transport system periplasmic dipeptide binding component [K02035]
* frnA (KP1_2917): ABC-type transporter periplasmic component [K02035]
* KP1_3095: oligopeptide ABC transport system oligopeptide-binding component [K02035]
* KP1_p064: putative ABC transporter substrate-binding component [K02035]
* KP1_1501: putative family 5 bacterial extracellular solute-binding protein [K02035]
* KP1_1502: putative binding-protein-dependent transport systems inner membrane component [K02033]
* dppB (KP1_3754): putative dipeptide ABC transport system permease component [K02033]
* yddR (KP1_1525): putative ABC transport system permease component [K02033]
* frnB (KP1_2918): ABC-type transporter permease component [K02033]
* KP1_3096: oligopeptide ABC transport system permease component [K02033]
* KP1_p063: putative ABC transporter permease component [K02033]
* KP1_1503: putative binding-protein-dependent transport systems inner membrane component [K02034]
* dppC (KP1_3753): putative dipeptide ABC transport system permease component [K02034]
* frnC (KP1_2919): ABC-type transporter permease component [K02034]
* KP1_3097: oligopeptide ABC transport system permease component [K02034]
* yddQ (KP1_1524): putative ABC transport system permease component [K02034]
* dppF (KP1_3752): putative dipeptide ABC transport system ATP-binding component [K02031]
* KP1_1507: putative ABC transport system ATP-binding component [K02031]
* yddP (KP1_1523): putative ABC transport system oligopeptide translocator [K02031]
* frnD (KP1_2920): ABC-type transporter ATP-binding component [K02031]
* KP1_3098: oligopeptide ABC transport system ATP-binding component [K02031]
* KP1_p067: putative ABC transporter nucleotide-binding and ATPase component [K02031]
* KP1_p066: putative ABC transporter ATP-binding component [K02032]
* KP1_1505: putative ABC transporter [K02032]
* yddO (KP1_1522): putative ABC transport system ATP-binding component [K02032]
* KP1_3099: oligopeptide ABC transport system ATP-binding component [K02032]
* dppF2 (KP1_3751): putative dipeptide ABC transport system ATP-binding component [K02032]
* yidC (KP1_5487): inner membrane protein translocase component [K03217]
* secE (KP1_0214): preprotein translocase membrane subunit [K03073]
* secG (KP1_4894): preprotein translocase inner membrane secretion subunit [K03075]
* secY (KP1_5019): preprotein translocase membrane subunit [K03076]
* yajC (KP1_1223): preprotein translocase auxillary subunit [K03210]
* secA (KP1_0922): preprotein translocase ATPase subunit [K03070; EC 7.4.2.8]
* ftsY (KP1_5167): cell division membrane protein [K03110]
* secB (KP1_5302): preprotein translocase export chaperone subunit [K03071]
* ffh (KP1_4189): SRP component with 4.5S RNA [K03106; EC 3.6.5.4]

This pathway is Quorum sensing - Klebsiella pneumoniae subsp. pneumoniae NTUH-K2044 (serotype K1).
KEGG pathway kpu02024
Class: Cellular Processes > Cellular community - prokaryotes
